Transport reactions in Homo sapiens (part 4 of 20)
Subsystem of blankName (saracardoso/Metabolic_Models), a genome-scale metabolic model of Homo sapiens. It holds 4034 reactions and 586 genes.

512. MAR05613
   alanine [extracellular] + Na+ [extracellular] + valine [cytosol] => alanine [cytosol] + Na+ [cytosol] + valine [extracellular]
   Genes: SLC7A6 or SLC7A5
   Evidence: PMID 14770309, 14770310

513. MAR05768
   alanine [cytosol] + Na+ [extracellular] + valine [extracellular] => alanine [extracellular] + Na+ [cytosol] + valine [cytosol]
   Genes: SLC7A6
   Evidence: PMID 14770309, 14770310

514. MAR05614
   alanine [extracellular] + Na+ [extracellular] + threonine [cytosol] => alanine [cytosol] + Na+ [cytosol] + threonine [extracellular]
   Genes: SLC7A6 or SLC1A5 or SLC1A4
   Evidence: PMID 14770309, 14770310

515. MAR05783
   alanine [cytosol] + Na+ [extracellular] + threonine [extracellular] => alanine [extracellular] + Na+ [cytosol] + threonine [cytosol]
   Genes: SLC7A6 or SLC1A5 or SLC1A4
   Evidence: PMID 14770309, 14770310

516. MAR05615
   alanine [extracellular] + homoserine [cytosol] + Na+ [extracellular] => alanine [cytosol] + homoserine [extracellular] + Na+ [cytosol]
   Genes: SLC7A6 or SLC7A5
   Evidence: PMID 14770309, 14770310

517. MAR05798
   alanine [cytosol] + homoserine [extracellular] + Na+ [extracellular] => alanine [extracellular] + homoserine [cytosol] + Na+ [cytosol]
   Genes: SLC7A6
   Evidence: PMID 14770309, 14770310

518. MAR05616
   alanine [extracellular] + isoleucine [cytosol] + Na+ [extracellular] => alanine [cytosol] + isoleucine [extracellular] + Na+ [cytosol]
   Genes: SLC7A6 or SLC7A5
   Evidence: PMID 14770309, 14770310

519. MAR05813
   alanine [cytosol] + isoleucine [extracellular] + Na+ [extracellular] => alanine [extracellular] + isoleucine [cytosol] + Na+ [cytosol]
   Genes: SLC7A6
   Evidence: PMID 14770309, 14770310

520. MAR05832
   alanine [extracellular] + lysine [cytosol] + Na+ [extracellular] => alanine [cytosol] + lysine [extracellular] + Na+ [cytosol]
   Genes: SLC7A6
   Evidence: PMID 14770309, 14770310

521. MAR05908
   alanine [cytosol] + lysine [extracellular] => alanine [extracellular] + lysine [cytosol]
   Genes: SLC7A9 and SLC7A6 and SLC3A1
   Evidence: PMID 14770309, 14770310

522. MAR05833
   alanine [extracellular] + arginine [cytosol] + Na+ [extracellular] => alanine [cytosol] + arginine [extracellular] + Na+ [cytosol]
   Genes: SLC7A6
   Evidence: PMID 14770309, 14770310

523. MAR05924
   alanine [cytosol] + arginine [extracellular] => alanine [extracellular] + arginine [cytosol]
   Genes: SLC7A9 and SLC7A6 and SLC3A1
   Evidence: PMID 14770309, 14770310

524. MAR05834
   alanine [extracellular] + Na+ [extracellular] + ornithine [cytosol] => alanine [cytosol] + Na+ [cytosol] + ornithine [extracellular]
   Genes: SLC7A6
   Evidence: PMID 14770309, 14770310

525. MAR05940
   alanine [cytosol] + ornithine [extracellular] => alanine [extracellular] + ornithine [cytosol]
   Genes: SLC7A9 and SLC7A6 and SLC3A1
   Evidence: PMID 14770309, 14770310

526. MAR05835
   alanine [extracellular] + histidine [cytosol] + Na+ [extracellular] => alanine [cytosol] + histidine [extracellular] + Na+ [cytosol]
   Genes: SLC7A6
   Evidence: PMID 14770309, 14770310

527. MAR05956
   alanine [cytosol] + histidine [extracellular] => alanine [extracellular] + histidine [cytosol]
   Genes: SLC7A9 and SLC7A6 and SLC3A1
   Evidence: PMID 14770309, 14770310

528. MAR05836
   alanine [extracellular] + citrulline [cytosol] + Na+ [extracellular] => alanine [cytosol] + citrulline [extracellular] + Na+ [cytosol]
   Genes: SLC7A6
   Evidence: PMID 14770309, 14770310

529. MAR05972
   alanine [cytosol] + citrulline [extracellular] => alanine [extracellular] + citrulline [cytosol]
   Genes: SLC7A9 and SLC7A6 and SLC3A1
   Evidence: PMID 14770309, 14770310

530. MAR06372
   alanine [extracellular] + H+ [extracellular] => alanine [cytosol] + H+ [cytosol]
   Genes: SLC36A1 or SLC36A4 or SLC36A3 or SLC36A2
   Evidence: PMID 12748860

531. MAR05113
   alanine [cytosol] => alanine [mitochondria]
   Genes: SFXN1
   Evidence: PMID 30442778

532. MAR04790
   alanine [cytosol] => alanine [peroxisome] Closed in the default model.

533. L-Alanine Reversible Transport via Proton Symport, Lysosomal
   alanine [lysosome] + H+ [lysosome] <=> alanine [cytosol] + H+ [cytosol]
   Genes: SLC36A1
   Evidence: PMID 11390972, 11959859

534. Transport of L-Cystine in Exchange of L-Alanine by B0, +At Transporter
   alanine [cytosol] + cystine [extracellular] => alanine [extracellular] + cystine [cytosol]
   Genes: SLC7A9 and SLC3A1
   Evidence: PMID 10958334, 19184091, 18195088, 11546643 Closed in the default model.

535. MAR09605
   alanine [extracellular] + H+ [cytosol] + Na+ [extracellular] => alanine [cytosol] + H+ [extracellular] + Na+ [cytosol]
   Genes: SLC38A5

536. Transport of Alanine by Y+Lat1 Or Y+Lat2 with Symporter of H
   alanine [extracellular] + arginine [cytosol] + H+ [extracellular] => alanine [cytosol] + arginine [extracellular] + H+ [cytosol]
   Genes: (SLC7A6 and SLC3A2) or (SLC7A7 and SLC3A2)
   Evidence: PMID 11546643, 18195088

537. MAR05068
   arginine [extracellular] => arginine [cytosol]
   Genes: SLC7A2 or SLC38A4 or SLC7A1 or SLC7A3
   Evidence: PMID 17466261, 7718542, 10049700, 10072483, 10391915, 10574970, 11004451, 11311135, 11389679, 11557028, 11564694, 11742812, 11827462, 12117417, 12824232, 14574404, 14770310, 7690540, 9751058, 9759917, 12883891, 16288981, 1904693, 4424190, 6432599, 9868191, 15465786, 16082501 Closed in the default model.

538. MAR05578
   arginine [cytosol] + lysine [extracellular] <=> arginine [extracellular] + lysine [cytosol]
   Genes: SLC7A6 or SLC7A5 or SLC3A2
   Evidence: PMID 14770309, 14770310

539. MAR05582
   arginine [cytosol] + ornithine [extracellular] <=> arginine [extracellular] + ornithine [cytosol]
   Genes: SLC7A6 or SLC7A5
   Evidence: PMID 14770309, 14770310

540. MAR05583
   arginine [cytosol] + histidine [extracellular] <=> arginine [extracellular] + histidine [cytosol]
   Genes: SLC7A6 or SLC7A5
   Evidence: PMID 14770309, 14770310

541. MAR05584
   arginine [cytosol] + citrulline [extracellular] <=> arginine [extracellular] + citrulline [cytosol]
   Genes: SLC7A6 or SLC7A5
   Evidence: PMID 14770309, 14770310

542. MAR05923
   arginine [extracellular] + glycine [cytosol] => arginine [cytosol] + glycine [extracellular]
   Genes: SLC7A9 and SLC7A6 and SLC3A1
   Evidence: PMID 14770309, 14770310

543. MAR05828
   arginine [cytosol] + glycine [extracellular] + Na+ [extracellular] => arginine [extracellular] + glycine [cytosol] + Na+ [cytosol]
   Genes: SLC7A6
   Evidence: PMID 14770309, 14770310

544. MAR05925
   arginine [extracellular] + glutamine [cytosol] => arginine [cytosol] + glutamine [extracellular]
   Genes: SLC7A9 and SLC7A6 and SLC3A1
   Evidence: PMID 14770309, 14770310

545. MAR05838
   arginine [cytosol] + glutamine [extracellular] + Na+ [extracellular] => arginine [extracellular] + glutamine [cytosol] + Na+ [cytosol]
   Genes: SLC7A6
   Evidence: PMID 14770309, 14770310

546. MAR05926
   arginine [extracellular] + serine [cytosol] => arginine [cytosol] + serine [extracellular]
   Genes: SLC7A9 and SLC7A6 and SLC3A1
   Evidence: PMID 14770309, 14770310

547. MAR05843
   arginine [cytosol] + Na+ [extracellular] + serine [extracellular] => arginine [extracellular] + Na+ [cytosol] + serine [cytosol]
   Genes: SLC7A6
   Evidence: PMID 14770309, 14770310

548. MAR05927
   arginine [extracellular] + methionine [cytosol] => arginine [cytosol] + methionine [extracellular]
   Genes: SLC7A9 and SLC7A6 and SLC3A1
   Evidence: PMID 14770309, 14770310

549. MAR05848
   arginine [cytosol] + methionine [extracellular] + Na+ [extracellular] => arginine [extracellular] + methionine [cytosol] + Na+ [cytosol]
   Genes: SLC7A6
   Evidence: PMID 14770309, 14770310

550. MAR05928
   arginine [extracellular] + tryptophan [cytosol] => arginine [cytosol] + tryptophan [extracellular]
   Genes: SLC7A9 and SLC7A6 and SLC3A1
   Evidence: PMID 14770309, 14770310

551. MAR05853
   arginine [cytosol] + Na+ [extracellular] + tryptophan [extracellular] => arginine [extracellular] + Na+ [cytosol] + tryptophan [cytosol]
   Genes: SLC7A6
   Evidence: PMID 14770309, 14770310

552. MAR05929
   arginine [extracellular] + phenylalanine [cytosol] => arginine [cytosol] + phenylalanine [extracellular]
   Genes: SLC7A9 and SLC7A6 and SLC3A1
   Evidence: PMID 14770309, 14770310

553. MAR05858
   arginine [cytosol] + Na+ [extracellular] + phenylalanine [extracellular] => arginine [extracellular] + Na+ [cytosol] + phenylalanine [cytosol]
   Genes: SLC7A6
   Evidence: PMID 14770309, 14770310

554. MAR05930
   arginine [extracellular] + tyrosine [cytosol] => arginine [cytosol] + tyrosine [extracellular]
   Genes: SLC7A9 and SLC7A6 and SLC3A1
   Evidence: PMID 14770309, 14770310

555. MAR05863
   arginine [cytosol] + Na+ [extracellular] + tyrosine [extracellular] => arginine [extracellular] + Na+ [cytosol] + tyrosine [cytosol]
   Genes: SLC7A6
   Evidence: PMID 14770309, 14770310

556. MAR05931
   arginine [extracellular] + cysteine [cytosol] => arginine [cytosol] + cysteine [extracellular]
   Genes: SLC7A9 and SLC7A6 and SLC3A1
   Evidence: PMID 14770309, 14770310

557. MAR05868
   arginine [cytosol] + cysteine [extracellular] + Na+ [extracellular] => arginine [extracellular] + cysteine [cytosol] + Na+ [cytosol]
   Genes: SLC7A6
   Evidence: PMID 14770309, 14770310

558. MAR05932
   arginine [extracellular] + leucine [cytosol] => arginine [cytosol] + leucine [extracellular]
   Genes: SLC7A9 and SLC7A6 and SLC3A1
   Evidence: PMID 14770309, 14770310

559. MAR05873
   arginine [cytosol] + leucine [extracellular] + Na+ [extracellular] => arginine [extracellular] + leucine [cytosol] + Na+ [cytosol]
   Genes: SLC7A6 or SLC7A7 or SLC3A2
   Evidence: PMID 14770309, 14770310 Closed in the default model.

560. MAR05933
   arginine [extracellular] + proline [cytosol] => arginine [cytosol] + proline [extracellular]
   Genes: SLC7A9 and SLC7A6 and SLC3A1
   Evidence: PMID 14770309, 14770310

561. MAR05878
   arginine [cytosol] + Na+ [extracellular] + proline [extracellular] => arginine [extracellular] + Na+ [cytosol] + proline [cytosol]
   Genes: SLC7A6
   Evidence: PMID 14770309, 14770310

562. MAR05934
   arginine [extracellular] + asparagine [cytosol] => arginine [cytosol] + asparagine [extracellular]
   Genes: SLC7A9 and SLC7A6 and SLC3A1
   Evidence: PMID 14770309, 14770310

563. MAR05883
   arginine [cytosol] + asparagine [extracellular] + Na+ [extracellular] => arginine [extracellular] + asparagine [cytosol] + Na+ [cytosol]
   Genes: SLC7A6
   Evidence: PMID 14770309, 14770310

564. MAR05935
   arginine [extracellular] + valine [cytosol] => arginine [cytosol] + valine [extracellular]
   Genes: SLC7A9 and SLC7A6 and SLC3A1
   Evidence: PMID 14770309, 14770310

565. MAR05888
   arginine [cytosol] + Na+ [extracellular] + valine [extracellular] => arginine [extracellular] + Na+ [cytosol] + valine [cytosol]
   Genes: SLC7A6
   Evidence: PMID 14770309, 14770310

566. MAR05936
   arginine [extracellular] + threonine [cytosol] => arginine [cytosol] + threonine [extracellular]
   Genes: SLC7A9 and SLC7A6 and SLC3A1
   Evidence: PMID 14770309, 14770310

567. MAR05893
   arginine [cytosol] + Na+ [extracellular] + threonine [extracellular] => arginine [extracellular] + Na+ [cytosol] + threonine [cytosol]
   Genes: SLC7A6
   Evidence: PMID 14770309, 14770310

568. MAR05937
   arginine [extracellular] + homoserine [cytosol] => arginine [cytosol] + homoserine [extracellular]
   Genes: SLC7A9 and SLC7A6 and SLC3A1
   Evidence: PMID 14770309, 14770310

569. MAR05898
   arginine [cytosol] + homoserine [extracellular] + Na+ [extracellular] => arginine [extracellular] + homoserine [cytosol] + Na+ [cytosol]
   Genes: SLC7A6
   Evidence: PMID 14770309, 14770310

570. MAR05938
   arginine [extracellular] + isoleucine [cytosol] => arginine [cytosol] + isoleucine [extracellular]
   Genes: SLC7A9 and SLC7A6 and SLC3A1
   Evidence: PMID 14770309, 14770310

571. MAR05903
   arginine [cytosol] + isoleucine [extracellular] + Na+ [extracellular] => arginine [extracellular] + isoleucine [cytosol] + Na+ [cytosol]
   Genes: SLC7A6
   Evidence: PMID 14770309, 14770310

572. MAR08629
   arginine [extracellular] + Na+ [extracellular] => arginine [cytosol] + Na+ [cytosol]
   Genes: SLC6A14 Closed in the default model.

573. MAR06299
   arginine [cytosol] + lysine [mitochondria] + H+ [inner mitochondria] => arginine [mitochondria] + H+ [mitochondria] + lysine [cytosol]
   Genes: SLC25A2
   Evidence: PMID 14598172 Closed in the default model.

574. MAR06300
   arginine [mitochondria] + lysine [cytosol] + H+ [inner mitochondria] => arginine [cytosol] + H+ [mitochondria] + lysine [mitochondria]
   Genes: SLC25A2
   Evidence: PMID 14598172 Closed in the default model.

575. MAR06308
   arginine [cytosol] + ornithine [mitochondria] + H+ [inner mitochondria] => arginine [mitochondria] + H+ [mitochondria] + ornithine [cytosol]
   Genes: SLC25A15 or SLC25A2
   Evidence: PMID 14598172

576. MAR06307
   arginine [mitochondria] + ornithine [cytosol] + H+ [inner mitochondria] => arginine [cytosol] + H+ [mitochondria] + ornithine [mitochondria]
   Genes: SLC25A15 or SLC25A2
   Evidence: PMID 14598172

577. MAR06310
   arginine [cytosol] + histidine [mitochondria] + H+ [inner mitochondria] => arginine [mitochondria] + H+ [mitochondria] + histidine [cytosol]
   Genes: SLC25A2
   Evidence: PMID 14598172 Closed in the default model.

578. MAR06309
   arginine [mitochondria] + H+ [cytosol] + histidine [cytosol] => arginine [cytosol] + H+ [mitochondria] + histidine [mitochondria]
   Genes: SLC25A2
   Evidence: PMID 14598172 Closed in the default model.

579. MAR06312
   arginine [cytosol] + citrulline [mitochondria] + H+ [inner mitochondria] => arginine [mitochondria] + citrulline [cytosol] + H+ [mitochondria]
   Genes: SLC25A2
   Evidence: PMID 14598172 Closed in the default model.

580. MAR06311
   arginine [mitochondria] + citrulline [cytosol] + H+ [cytosol] => arginine [cytosol] + citrulline [mitochondria] + H+ [mitochondria]
   Genes: SLC25A2
   Evidence: PMID 14598172 Closed in the default model.

581. MAR06323
   arginine [cytosol] + H+ [inner mitochondria] => arginine [mitochondria] + H+ [mitochondria]
   Genes: SLC25A15 or SLC25A2
   Evidence: PMID 14598172, 18406340

582. MAR06324
   arginine [mitochondria] + H+ [cytosol] => arginine [cytosol] + H+ [mitochondria]
   Genes: SLC25A15 or SLC25A2
   Evidence: PMID 14598172, 8132483

583. Arginine Mitochondrial Transport via Ornithine Carrier, EC 4.3.2.1
   arginine [cytosol] + H+ [mitochondria] <=> arginine [mitochondria] + H+ [cytosol]
   Genes: SLC25A15 or SLC25A2
   Evidence: PMID 14598172

584. Transport of Glutamine by Y+Lat1 Or Y+Lat2 with Symporter of H
   arginine [cytosol] + glutamine [extracellular] + H+ [extracellular] => arginine [extracellular] + glutamine [cytosol] + H+ [cytosol]
   Genes: (SLC7A6 and SLC3A2) or (SLC7A7 and SLC3A2)
   Evidence: PMID 11546643, 18195088

585. MAR09592
   arginine [extracellular] + chloride [extracellular] + 2 Na+ [extracellular] => arginine [cytosol] + chloride [cytosol] + 2 Na+ [cytosol]
   Genes: SLC6A9 or SLC6A14 Closed in the default model.

586. Transport of L-Histidine by Y+Lat1 Or Y+Lat2 Transporters
   arginine [cytosol] + histidine [extracellular] + Na+ [extracellular] => arginine [extracellular] + histidine [cytosol] + Na+ [cytosol]
   Genes: (SLC7A6 and SLC3A2) or (SLC7A7 and SLC3A2)
   Evidence: PMID 11546643, 18195088

587. Arginine Transport by B0At3
   arginine [extracellular] + chloride [extracellular] + Na+ [extracellular] => arginine [cytosol] + chloride [cytosol] + Na+ [cytosol]
   Genes: CLTRN and SLC6A18 Closed in the default model.

588. Transport of Histidine by Y+Lat1 Or Y+Lat2 with Symporter of H
   arginine [cytosol] + H+ [extracellular] + histidine [extracellular] => arginine [extracellular] + H+ [cytosol] + histidine [cytosol]
   Genes: (SLC7A6 and SLC3A2) or (SLC7A7 and SLC3A2)
   Evidence: PMID 11546643, 18195088

589. Putrescine Export via Putrescine/Arginine Exchanger, EC 3.6.3.44
   arginine [extracellular] + putrescine [cytosol] => arginine [cytosol] + putrescine [extracellular]
   Genes: SLC7A7 and SLC3A2

590. Transport of Leucine by Y+Lat1 Or Y+Lat2 with Symporter of H
   arginine [cytosol] + H+ [extracellular] + leucine [extracellular] => arginine [extracellular] + H+ [cytosol] + leucine [cytosol]
   Genes: (SLC7A6 and SLC3A2) or (SLC7A7 and SLC3A2)
   Evidence: PMID 11546643, 18195088

591. Transport by Y+Lat-2 into Extracellular Space
   arginine [extracellular] + N1-acetylspermidine [cytosol] => arginine [cytosol] + N1-acetylspermidine [extracellular]
   Genes: SLC7A6 and SLC3A2
   Evidence: PMID 18660501

592. Transport of Methionine by Y+Lat1 Or Y+Lat2 with Symporter of H
   arginine [cytosol] + H+ [extracellular] + methionine [extracellular] => arginine [extracellular] + H+ [cytosol] + methionine [cytosol]
   Genes: (SLC7A6 and SLC3A2) or (SLC7A7 and SLC3A2)
   Evidence: PMID 11546643, 18195088

593. MAR05073
   methionine [cytosol] => methionine [extracellular]
   Genes: (SLC7A8 and SLC3A2) or SLC7A2 or SLC7A5 or SLC36A1 or SLC7A1 or SLC43A1 or SLC7A7 or SLC7A3 or SLC43A2
   Evidence: PMID 12930836, 16288981, 911815, 10049700, 10574970, 11389679, 11557028, 11564694, 12824232, 14574404 Closed in the default model.

594. MAR05324
   methionine [extracellular] + Na+ [extracellular] => methionine [cytosol] + Na+ [cytosol]
   Genes: SLC6A15 or SLC38A1 or SLC38A2 or SLC38A4 or SLC6A19 or SLC22A5 or SLC6A14
   Evidence: PMID 12845534 Closed in the default model.

595. MAR05461
   glycine [cytosol] + methionine [extracellular] <=> glycine [extracellular] + methionine [cytosol]
   Genes: SLC7A5
   Evidence: PMID 14770309, 14770310

596. MAR05076
   glycine [extracellular] => glycine [cytosol]
   Genes: (SLC7A8 and SLC3A2) or SLC7A2 or SLC7A5 or SLC36A1 or SLC7A10 or SLC7A1 or SLC43A1 or SLC7A7 or SLC6A18 or SLC7A3 or SLC43A2
   Evidence: PMID 12930836, 16288981, 911815, 10049700, 10574970, 11389679, 11557028, 11564694, 12824232, 14574404 Closed in the default model.

597. MAR05459
   glutamine [cytosol] + glycine [extracellular] <=> glutamine [extracellular] + glycine [cytosol]
   Genes: SLC7A5
   Evidence: PMID 14770309, 14770310

598. MAR05308
   glutamine [extracellular] + Na+ [extracellular] => glutamine [cytosol] + Na+ [cytosol]
   Genes: SLC6A15 or SLC1A5 or SLC38A1 or SLC38A2 or SLC38A4 or SLC6A19 or SLC6A14
   Evidence: PMID 12845534, 10823827, 11452978, 15632147 Closed in the default model.

599. MAR05078
   glutamine [cytosol] => glutamine [extracellular]
   Genes: (SLC7A8 and SLC3A2) or SLC7A2 or SLC7A5 or SLC36A1 or SLC7A1 or SLC43A1 or SLC7A7 or SLC7A3 or SLC43A2
   Evidence: PMID 12930836, 16288981, 911815, 10049700, 10574970, 11389679, 11557028, 11564694, 12824232, 14574404 Closed in the default model.

600. MAR05310
   glutamine [extracellular] + H+ [cytosol] + 2 Na+ [extracellular] => glutamine [cytosol] + H+ [extracellular] + 2 Na+ [cytosol]
   Genes: SLC38A5 or SLC38A3 Closed in the default model.

601. MAR05487
   glutamine [cytosol] + serine [extracellular] <=> glutamine [extracellular] + serine [cytosol]
   Genes: SLC7A5 or SLC7A10 or SLC3A2
   Evidence: PMID 14770309, 14770310

602. MAR05488
   glutamine [cytosol] + methionine [extracellular] <=> glutamine [extracellular] + methionine [cytosol]
   Genes: SLC7A5
   Evidence: PMID 14770309, 14770310

603. MAR05489
   glutamine [cytosol] + tryptophan [extracellular] <=> glutamine [extracellular] + tryptophan [cytosol]
   Genes: SLC7A5
   Evidence: PMID 14770309, 14770310

604. MAR05490
   glutamine [cytosol] + phenylalanine [extracellular] <=> glutamine [extracellular] + phenylalanine [cytosol]
   Genes: SLC7A5
   Evidence: PMID 14770309, 14770310

605. MAR05491
   glutamine [cytosol] + tyrosine [extracellular] <=> glutamine [extracellular] + tyrosine [cytosol]
   Genes: SLC7A5
   Evidence: PMID 14770309, 14770310

606. MAR05492
   cysteine [cytosol] + glutamine [extracellular] <=> cysteine [extracellular] + glutamine [cytosol]
   Genes: (SLC7A10 and SLC3A2) or (SLC7A5 and SLC3A2)
   Evidence: PMID 14770309, 14770310

607. MAR05084
   cysteine [extracellular] => cysteine [cytosol]
   Genes: (SLC7A8 and SLC3A2) or SLC7A2 or SLC7A5 or SLC36A1 or SLC7A10 or SLC7A1 or SLC43A1 or SLC7A7 or SLC7A3 or SLC43A2
   Evidence: PMID 12930836, 16288981, 911815, 10049700, 10574970, 11389679, 11557028, 11564694, 12824232, 14574404 Closed in the default model.

608. MAR05465
   cysteine [cytosol] + glycine [extracellular] <=> cysteine [extracellular] + glycine [cytosol]
   Genes: (SLC7A8 and SLC3A2) or SLC7A5
   Evidence: PMID 14770309, 14770310

609. MAR05504
   cysteine [cytosol] + serine [extracellular] <=> cysteine [extracellular] + serine [cytosol]
   Genes: SLC7A5
   Evidence: PMID 14770309, 14770310

610. MAR05515
   cysteine [cytosol] + methionine [extracellular] <=> cysteine [extracellular] + methionine [cytosol]
   Genes: SLC7A5
   Evidence: PMID 14770309, 14770310

611. MAR05525
   cysteine [cytosol] + tryptophan [extracellular] <=> cysteine [extracellular] + tryptophan [cytosol]
   Genes: SLC7A5
   Evidence: PMID 14770309, 14770310

612. MAR05534
   cysteine [cytosol] + phenylalanine [extracellular] <=> cysteine [extracellular] + phenylalanine [cytosol]
   Genes: SLC7A5 or ABCA1
   Evidence: PMID 14770309, 14770310

613. MAR05542
   cysteine [cytosol] + tyrosine [extracellular] <=> cysteine [extracellular] + tyrosine [cytosol]
   Genes: SLC7A5
   Evidence: PMID 14770309, 14770310

614. MAR05550
   cysteine [extracellular] + leucine [cytosol] => cysteine [cytosol] + leucine [extracellular]
   Genes: SLC7A9 and SLC3A1
   Evidence: PMID 14770309, 14770310 Closed in the default model.

615. MAR05551
   cysteine [cytosol] + proline [extracellular] <=> cysteine [extracellular] + proline [cytosol]
   Genes: SLC7A5
   Evidence: PMID 14770309, 14770310

616. MAR05552
   asparagine [cytosol] + cysteine [extracellular] <=> asparagine [extracellular] + cysteine [cytosol]
   Genes: SLC7A5
   Evidence: PMID 14770309, 14770310

617. MAR05088
   asparagine [extracellular] => asparagine [cytosol]
   Genes: (SLC7A8 and SLC3A2) or SLC7A2 or SLC7A5 or SLC36A1 or SLC7A1 or SLC43A1 or SLC7A7 or SLC7A3 or SLC43A2
   Evidence: PMID 12930836, 16288981, 911815, 10049700, 10574970, 11389679, 11557028, 11564694, 12824232, 14574404 Closed in the default model.

618. MAR05468
   asparagine [cytosol] + glycine [extracellular] <=> asparagine [extracellular] + glycine [cytosol]
   Genes: SLC7A5
   Evidence: PMID 14770309, 14770310

619. MAR05311
   asparagine [extracellular] + Na+ [extracellular] => asparagine [cytosol] + Na+ [cytosol]
   Genes: SLC6A15 or SLC38A1 or SLC38A2 or SLC38A4 or SLC6A14
   Evidence: PMID 12845534, 10823827, 11452978, 15632147 Closed in the default model.

620. MAR05495
   asparagine [cytosol] + glutamine [extracellular] <=> asparagine [extracellular] + glutamine [cytosol]
   Genes: SLC7A5
   Evidence: PMID 14770309, 14770310

621. MAR05313
   asparagine [extracellular] + H+ [cytosol] + 2 Na+ [extracellular] => asparagine [cytosol] + H+ [extracellular] + 2 Na+ [cytosol]
   Genes: SLC38A5 or SLC38A3 Closed in the default model.

622. MAR05507
   asparagine [cytosol] + serine [extracellular] <=> asparagine [extracellular] + serine [cytosol]
   Genes: SLC7A5
   Evidence: PMID 14770309, 14770310

623. MAR05518
   asparagine [cytosol] + methionine [extracellular] <=> asparagine [extracellular] + methionine [cytosol]
   Genes: SLC7A5
   Evidence: PMID 14770309, 14770310

624. MAR05528
   asparagine [cytosol] + tryptophan [extracellular] <=> asparagine [extracellular] + tryptophan [cytosol]
   Genes: SLC7A5 or ABCA1
   Evidence: PMID 14770309, 14770310

625. MAR05537
   asparagine [cytosol] + phenylalanine [extracellular] <=> asparagine [extracellular] + phenylalanine [cytosol]
   Genes: SLC7A5 or ABCA1
   Evidence: PMID 14770309, 14770310

626. MAR05545
   asparagine [cytosol] + tyrosine [extracellular] <=> asparagine [extracellular] + tyrosine [cytosol]
   Genes: SLC7A5
   Evidence: PMID 14770309, 14770310

627. MAR05558
   asparagine [cytosol] + leucine [extracellular] <=> asparagine [extracellular] + leucine [cytosol]
   Genes: SLC7A5
   Evidence: PMID 14770309, 14770310

628. MAR05563
   asparagine [cytosol] + proline [extracellular] <=> asparagine [extracellular] + proline [cytosol]
   Genes: SLC7A5
   Evidence: PMID 14770309, 14770310

629. MAR05568
   asparagine [cytosol] + valine [extracellular] <=> asparagine [extracellular] + valine [cytosol]
   Genes: SLC7A5
   Evidence: PMID 14770309, 14770310

630. MAR05569
   asparagine [cytosol] + threonine [extracellular] <=> asparagine [extracellular] + threonine [cytosol]
   Genes: SLC7A5
   Evidence: PMID 14770309, 14770310

631. MAR05570
   asparagine [cytosol] + homoserine [extracellular] <=> asparagine [extracellular] + homoserine [cytosol]
   Genes: SLC7A5
   Evidence: PMID 14770309, 14770310

632. MAR05571
   asparagine [cytosol] + isoleucine [extracellular] <=> asparagine [extracellular] + isoleucine [cytosol]
   Genes: SLC7A5
   Evidence: PMID 14770309, 14770310

633. MAR05752
   asparagine [extracellular] + glycine [cytosol] + Na+ [extracellular] => asparagine [cytosol] + glycine [extracellular] + Na+ [cytosol]
   Genes: SLC7A6
   Evidence: PMID 14770309, 14770310

634. MAR05597
   asparagine [cytosol] + glycine [extracellular] + Na+ [extracellular] => asparagine [extracellular] + glycine [cytosol] + Na+ [cytosol]
   Genes: SLC7A6 or SLC7A5
   Evidence: PMID 14770309, 14770310

635. MAR05754
   asparagine [extracellular] + glutamine [cytosol] + Na+ [extracellular] => asparagine [cytosol] + glutamine [extracellular] + Na+ [cytosol]
   Genes: SLC7A6 or SLC1A5
   Evidence: PMID 14770309, 14770310

636. MAR05627
   asparagine [cytosol] + glutamine [extracellular] + Na+ [extracellular] => asparagine [extracellular] + glutamine [cytosol] + Na+ [cytosol]
   Genes: SLC7A6 or SLC1A5
   Evidence: PMID 14770309, 14770310

637. MAR05755
   asparagine [extracellular] + Na+ [extracellular] + serine [cytosol] => asparagine [cytosol] + Na+ [cytosol] + serine [extracellular]
   Genes: SLC7A6 or SLC1A5
   Evidence: PMID 14770309, 14770310

638. MAR05642
   asparagine [cytosol] + Na+ [extracellular] + serine [extracellular] => asparagine [extracellular] + Na+ [cytosol] + serine [cytosol]
   Genes: SLC7A6 or SLC1A5
   Evidence: PMID 14770309, 14770310

639. MAR05756
   asparagine [extracellular] + methionine [cytosol] + Na+ [extracellular] => asparagine [cytosol] + methionine [extracellular] + Na+ [cytosol]
   Genes: SLC7A6
   Evidence: PMID 14770309, 14770310

640. MAR05657
   asparagine [cytosol] + methionine [extracellular] + Na+ [extracellular] => asparagine [extracellular] + methionine [cytosol] + Na+ [cytosol]
   Genes: SLC7A6 or SLC7A5
   Evidence: PMID 14770309, 14770310

641. MAR05757
   asparagine [extracellular] + Na+ [extracellular] + tryptophan [cytosol] => asparagine [cytosol] + Na+ [cytosol] + tryptophan [extracellular]
   Genes: SLC7A6
   Evidence: PMID 14770309, 14770310

642. MAR05672
   asparagine [cytosol] + Na+ [extracellular] + tryptophan [extracellular] => asparagine [extracellular] + Na+ [cytosol] + tryptophan [cytosol]
   Genes: SLC7A6 or SLC7A5
   Evidence: PMID 14770309, 14770310

643. MAR05758
   asparagine [extracellular] + Na+ [extracellular] + phenylalanine [cytosol] => asparagine [cytosol] + Na+ [cytosol] + phenylalanine [extracellular]
   Genes: SLC7A6
   Evidence: PMID 14770309, 14770310

644. MAR05687
   asparagine [cytosol] + Na+ [extracellular] + phenylalanine [extracellular] => asparagine [extracellular] + Na+ [cytosol] + phenylalanine [cytosol]
   Genes: SLC7A6
   Evidence: PMID 14770309, 14770310

645. MAR05759
   asparagine [extracellular] + Na+ [extracellular] + tyrosine [cytosol] => asparagine [cytosol] + Na+ [cytosol] + tyrosine [extracellular]
   Genes: SLC7A6
   Evidence: PMID 14770309, 14770310

646. MAR05702
   asparagine [cytosol] + Na+ [extracellular] + tyrosine [extracellular] => asparagine [extracellular] + Na+ [cytosol] + tyrosine [cytosol]
   Genes: SLC7A6
   Evidence: PMID 14770309, 14770310

647. MAR05760
   asparagine [extracellular] + cysteine [cytosol] + Na+ [extracellular] => asparagine [cytosol] + cysteine [extracellular] + Na+ [cytosol]
   Genes: SLC7A6 or SLC1A5
   Evidence: PMID 14770309, 14770310

648. MAR05717
   asparagine [cytosol] + cysteine [extracellular] + Na+ [extracellular] => asparagine [extracellular] + cysteine [cytosol] + Na+ [cytosol]
   Genes: SLC7A6 or SLC1A5 or SLC1A4
   Evidence: PMID 14770309, 14770310

649. MAR05761
   asparagine [extracellular] + leucine [cytosol] + Na+ [extracellular] => asparagine [cytosol] + leucine [extracellular] + Na+ [cytosol]
   Genes: SLC7A6
   Evidence: PMID 14770309, 14770310

650. MAR05732
   asparagine [cytosol] + leucine [extracellular] + Na+ [extracellular] => asparagine [extracellular] + leucine [cytosol] + Na+ [cytosol]
   Genes: SLC7A6
   Evidence: PMID 14770309, 14770310

651. MAR05762
   asparagine [extracellular] + Na+ [extracellular] + proline [cytosol] => asparagine [cytosol] + Na+ [cytosol] + proline [extracellular]
   Genes: SLC7A6
   Evidence: PMID 14770309, 14770310

652. MAR05747
   asparagine [cytosol] + Na+ [extracellular] + proline [extracellular] => asparagine [extracellular] + Na+ [cytosol] + proline [cytosol]
   Genes: SLC7A6
   Evidence: PMID 14770309, 14770310

653. MAR05763
   asparagine [extracellular] + Na+ [extracellular] + valine [cytosol] => asparagine [cytosol] + Na+ [cytosol] + valine [extracellular]
   Genes: SLC7A6
   Evidence: PMID 14770309, 14770310

654. MAR05778
   asparagine [cytosol] + Na+ [extracellular] + valine [extracellular] => asparagine [extracellular] + Na+ [cytosol] + valine [cytosol]
   Genes: SLC7A6
   Evidence: PMID 14770309, 14770310

655. MAR05764
   asparagine [extracellular] + Na+ [extracellular] + threonine [cytosol] => asparagine [cytosol] + Na+ [cytosol] + threonine [extracellular]
   Genes: SLC7A6 or SLC1A5
   Evidence: PMID 14770309, 14770310

656. MAR05793
   asparagine [cytosol] + Na+ [extracellular] + threonine [extracellular] => asparagine [extracellular] + Na+ [cytosol] + threonine [cytosol]
   Genes: SLC7A6 or SLC1A5
   Evidence: PMID 14770309, 14770310

657. MAR05765
   asparagine [extracellular] + homoserine [cytosol] + Na+ [extracellular] => asparagine [cytosol] + homoserine [extracellular] + Na+ [cytosol]
   Genes: SLC7A6
   Evidence: PMID 14770309, 14770310

658. MAR05808
   asparagine [cytosol] + homoserine [extracellular] + Na+ [extracellular] => asparagine [extracellular] + homoserine [cytosol] + Na+ [cytosol]
   Genes: SLC7A6
   Evidence: PMID 14770309, 14770310

659. MAR05766
   asparagine [extracellular] + isoleucine [cytosol] + Na+ [extracellular] => asparagine [cytosol] + isoleucine [extracellular] + Na+ [cytosol]
   Genes: SLC7A6
   Evidence: PMID 14770309, 14770310

660. MAR05823
   asparagine [cytosol] + isoleucine [extracellular] + Na+ [extracellular] => asparagine [extracellular] + isoleucine [cytosol] + Na+ [cytosol]
   Genes: SLC7A6
   Evidence: PMID 14770309, 14770310

661. MAR05882
   asparagine [extracellular] + lysine [cytosol] + Na+ [extracellular] => asparagine [cytosol] + lysine [extracellular] + Na+ [cytosol]
   Genes: SLC7A6
   Evidence: PMID 14770309, 14770310

662. MAR05918
   asparagine [cytosol] + lysine [extracellular] => asparagine [extracellular] + lysine [cytosol]
   Genes: SLC7A9 and SLC7A6 and SLC3A1
   Evidence: PMID 14770309, 14770310

663. MAR05884
   asparagine [extracellular] + Na+ [extracellular] + ornithine [cytosol] => asparagine [cytosol] + Na+ [cytosol] + ornithine [extracellular]
   Genes: SLC7A6
   Evidence: PMID 14770309, 14770310

664. MAR05950
   asparagine [cytosol] + ornithine [extracellular] => asparagine [extracellular] + ornithine [cytosol]
   Genes: SLC7A9 and SLC7A6 and SLC3A1
   Evidence: PMID 14770309, 14770310

665. MAR05885
   asparagine [extracellular] + histidine [cytosol] + Na+ [extracellular] => asparagine [cytosol] + histidine [extracellular] + Na+ [cytosol]
   Genes: SLC7A6
   Evidence: PMID 14770309, 14770310

666. MAR05966
   asparagine [cytosol] + histidine [extracellular] => asparagine [extracellular] + histidine [cytosol]
   Genes: SLC7A9 and SLC7A6 and SLC3A1
   Evidence: PMID 14770309, 14770310

667. MAR05886
   asparagine [extracellular] + citrulline [cytosol] + Na+ [extracellular] => asparagine [cytosol] + citrulline [extracellular] + Na+ [cytosol]
   Genes: SLC7A6
   Evidence: PMID 14770309, 14770310

668. MAR05982
   asparagine [cytosol] + citrulline [extracellular] => asparagine [extracellular] + citrulline [cytosol]
   Genes: SLC7A9 and SLC7A6 and SLC3A1
   Evidence: PMID 14770309, 14770310

669. MAR06382
   asparagine [extracellular] + H+ [cytosol] + Na+ [extracellular] => asparagine [cytosol] + H+ [extracellular] + Na+ [cytosol]
   Genes: SLC38A5 or SLC38A1 or SLC38A2 or SLC38A4 or SLC6A14
   Evidence: PMID 12845534 Closed in the default model.

670. MAR05096
   asparagine [cytosol] => asparagine [mitochondria]
   Evidence: PMID 11452978 Closed in the default model.

671. Transport of L-Asparagine by Atb0 Transporter
   asparagine [extracellular] + chloride [extracellular] + 2 Na+ [extracellular] => asparagine [cytosol] + chloride [cytosol] + 2 Na+ [cytosol]
   Genes: SLC6A14
   Evidence: PMID 18195088 Closed in the default model.

672. Asparagine Transport by B0At3
   asparagine [extracellular] + chloride [extracellular] + Na+ [extracellular] => asparagine [cytosol] + chloride [cytosol] + Na+ [cytosol]
   Genes: CLTRN and SLC6A18 Closed in the default model.

673. MAR04849
   citrulline [cytosol] => citrulline [extracellular]
   Genes: SLC7A2
   Evidence: PMID 14770310, 11004451, 15465786, 16082501, 17466261, 7718542, 10049700, 10072483, 10391915, 10574970, 11311135, 11389679, 11557028, 11564694, 11742812, 11827462, 12117417, 12824232, 14574404, 7690540, 9751058, 9759917, 12883891, 16288981, 1904693, 4424190, 6432599, 9868191 Closed in the default model.

674. MAR04995
   citrulline [extracellular] + H+ [extracellular] + ornithine [cytosol] => citrulline [cytosol] + H+ [cytosol] + ornithine [extracellular]
   Evidence: PMID 14770309, 14770310 Closed in the default model.

675. MAR05581
   citrulline [cytosol] + lysine [extracellular] <=> citrulline [extracellular] + lysine [cytosol]
   Genes: SLC7A6 or SLC7A5
   Evidence: PMID 14770309, 14770310

676. MAR05586
   citrulline [cytosol] + histidine [extracellular] <=> citrulline [extracellular] + histidine [cytosol]
   Genes: SLC7A6 or SLC7A5
   Evidence: PMID 14770309, 14770310

677. MAR05971
   citrulline [extracellular] + glycine [cytosol] => citrulline [cytosol] + glycine [extracellular]
   Genes: SLC7A9 and SLC7A6 and SLC3A1
   Evidence: PMID 14770309, 14770310

678. MAR05831
   citrulline [cytosol] + glycine [extracellular] + Na+ [extracellular] => citrulline [extracellular] + glycine [cytosol] + Na+ [cytosol]
   Genes: SLC7A6
   Evidence: PMID 14770309, 14770310

679. MAR05973
   citrulline [extracellular] + glutamine [cytosol] => citrulline [cytosol] + glutamine [extracellular]
   Genes: SLC7A9 and SLC7A6 and SLC3A1
   Evidence: PMID 14770309, 14770310

680. MAR05841
   citrulline [cytosol] + glutamine [extracellular] + Na+ [extracellular] => citrulline [extracellular] + glutamine [cytosol] + Na+ [cytosol]
   Genes: SLC7A6
   Evidence: PMID 14770309, 14770310

681. MAR05974
   citrulline [extracellular] + serine [cytosol] => citrulline [cytosol] + serine [extracellular]
   Genes: SLC7A9 and SLC7A6 and SLC3A1
   Evidence: PMID 14770309, 14770310

682. MAR05846
   citrulline [cytosol] + Na+ [extracellular] + serine [extracellular] => citrulline [extracellular] + Na+ [cytosol] + serine [cytosol]
   Genes: SLC7A6
   Evidence: PMID 14770309, 14770310

683. MAR05975
   citrulline [extracellular] + methionine [cytosol] => citrulline [cytosol] + methionine [extracellular]
   Genes: SLC7A9 and SLC7A6 and SLC3A1
   Evidence: PMID 14770309, 14770310

684. MAR05851
   citrulline [cytosol] + methionine [extracellular] + Na+ [extracellular] => citrulline [extracellular] + methionine [cytosol] + Na+ [cytosol]
   Genes: SLC7A6
   Evidence: PMID 14770309, 14770310

685. MAR05976
   citrulline [extracellular] + tryptophan [cytosol] => citrulline [cytosol] + tryptophan [extracellular]
   Genes: SLC7A9 and SLC7A6 and SLC3A1
   Evidence: PMID 14770309, 14770310

686. MAR05856
   citrulline [cytosol] + Na+ [extracellular] + tryptophan [extracellular] => citrulline [extracellular] + Na+ [cytosol] + tryptophan [cytosol]
   Genes: SLC7A6
   Evidence: PMID 14770309, 14770310

687. MAR05977
   citrulline [extracellular] + phenylalanine [cytosol] => citrulline [cytosol] + phenylalanine [extracellular]
   Genes: SLC7A9 and SLC7A6 and SLC3A1
   Evidence: PMID 14770309, 14770310

688. MAR05861
   citrulline [cytosol] + Na+ [extracellular] + phenylalanine [extracellular] => citrulline [extracellular] + Na+ [cytosol] + phenylalanine [cytosol]
   Genes: SLC7A6
   Evidence: PMID 14770309, 14770310

689. MAR05978
   citrulline [extracellular] + tyrosine [cytosol] => citrulline [cytosol] + tyrosine [extracellular]
   Genes: SLC7A9 and SLC7A6 and SLC3A1
   Evidence: PMID 14770309, 14770310

690. MAR05866
   citrulline [cytosol] + Na+ [extracellular] + tyrosine [extracellular] => citrulline [extracellular] + Na+ [cytosol] + tyrosine [cytosol]
   Genes: SLC7A6
   Evidence: PMID 14770309, 14770310

691. MAR05979
   citrulline [extracellular] + cysteine [cytosol] => citrulline [cytosol] + cysteine [extracellular]
   Genes: SLC7A9 and SLC7A6 and SLC3A1
   Evidence: PMID 14770309, 14770310

692. MAR05871
   citrulline [cytosol] + cysteine [extracellular] + Na+ [extracellular] => citrulline [extracellular] + cysteine [cytosol] + Na+ [cytosol]
   Genes: SLC7A6
   Evidence: PMID 14770309, 14770310

693. MAR05980
   citrulline [extracellular] + leucine [cytosol] => citrulline [cytosol] + leucine [extracellular]
   Genes: SLC7A9 and SLC7A6 and SLC3A1
   Evidence: PMID 14770309, 14770310